Pathway: Fatty acid metabolism - Bacillus sp. CRB-7
KEGG pathway bcrb01212
Organism: Bacillus sp. CRB-7
Genes are placed on KEGG's reference pathway by orthology. The organism may not use every step.
Only part of this genome's gene assignments is listed here.
Class: Pathway map

## Reactions
Acetyl-[acyl-carrier protein] + Malonyl-[acyl-carrier protein] => Acetoacetyl-[acp]. Acetyl-[acyl-carrier protein] + Malonyl-[acyl-carrier protein] <=> Acetoacetyl-[acp] + CO2 + Acyl-carrier protein (R04355, EC 2.3.1.179). Catalysed by 3-oxoacyl-[acyl-carrier-protein] synthase II: fabF (K8M08_07895).
Butyryl-[acp] + Malonyl-[acyl-carrier protein] => 3-Oxohexanoyl-[acp]. Butyryl-[acp] + Malonyl-[acyl-carrier protein] <=> 3-Oxohexanoyl-[acp] + CO2 + Acyl-carrier protein (R04952, EC 2.3.1.179). Catalysed by 3-oxoacyl-[acyl-carrier-protein] synthase II: fabF.
Hexanoyl-[acp] + Malonyl-[acyl-carrier protein] => 3-Oxooctanoyl-[acp]. Hexanoyl-[acp] + Malonyl-[acyl-carrier protein] <=> 3-Oxooctanoyl-[acp] + CO2 + Acyl-carrier protein (R04957, EC 2.3.1.179). Catalysed by 3-oxoacyl-[acyl-carrier-protein] synthase II: fabF.
Octanoyl-[acp] + Malonyl-[acyl-carrier protein] => 3-Oxodecanoyl-[acp]. Octanoyl-[acp] + Malonyl-[acyl-carrier protein] <=> 3-Oxodecanoyl-[acp] + CO2 + Acyl-carrier protein (R04960, EC 2.3.1.179). Catalysed by 3-oxoacyl-[acyl-carrier-protein] synthase II: fabF.
Decanoyl-[acp] + Malonyl-[acyl-carrier protein] => 3-Oxododecanoyl-[acp]. Decanoyl-[acp] + Malonyl-[acyl-carrier protein] <=> 3-Oxododecanoyl-[acp] + CO2 + Acyl-carrier protein (R04963, EC 2.3.1.179). Catalysed by 3-oxoacyl-[acyl-carrier-protein] synthase II: fabF.
Dodecanoyl-[acyl-carrier protein] + Malonyl-[acyl-carrier protein] => 3-Oxotetradecanoyl-[acp]. Dodecanoyl-[acyl-carrier protein] + Malonyl-[acyl-carrier protein] <=> 3-Oxotetradecanoyl-[acp] + CO2 + Acyl-carrier protein (R04726, EC 2.3.1.179). Catalysed by 3-oxoacyl-[acyl-carrier-protein] synthase II: fabF.
Tetradecanoyl-[acp] + Malonyl-[acyl-carrier protein] => 3-Oxohexadecanoyl-[acp]. Tetradecanoyl-[acp] + Malonyl-[acyl-carrier protein] <=> 3-Oxohexadecanoyl-[acp] + CO2 + Acyl-carrier protein (R04968, EC 2.3.1.179). Catalysed by 3-oxoacyl-[acyl-carrier-protein] synthase II: fabF.
Acetyl-CoA => Malonyl-CoA. ATP + Acetyl-CoA + HCO3- <=> ADP + Orthophosphate + Malonyl-CoA (R00742, EC 6.4.1.2). Catalysed by acetyl-CoA carboxylase carboxyl transferase subunit beta: accD (K8M08_18045).
Hexadecanoyl-[acp] => 3-Oxostearoyl-[acp]. Hexadecanoyl-[acp] + Malonyl-[acyl-carrier protein] <=> 3-Oxostearoyl-[acp] + Acyl-carrier protein + CO2 (R07762, EC 2.3.1.179). Catalysed by 3-oxoacyl-[acyl-carrier-protein] synthase II: fabF.
